# Metabolic pathways - Methylocystis sp. MJC1 (part 2 of 7)
KEGG pathway memc01100
Organism: Methylocystis sp. MJC1 (Prokaryotes > Bacteria > Alphaproteobacteria > Methylocystis)
Genes are placed on KEGG's reference pathway by orthology. The organism may not use every step.
Only part of this genome's gene assignments is listed here.

## UDP-MurNAc biosynthesis, Fru-6P => UDP-MurNAc (module M00995, complete in this genome)
3. alpha-D-Glucosamine 1-phosphate <=> N-Acetyl-alpha-D-glucosamine 1-phosphate. Acetyl-CoA + alpha-D-Glucosamine 1-phosphate <=> CoA + N-Acetyl-alpha-D-glucosamine 1-phosphate (R05332, EC 2.3.1.157). Catalysed by bifunctional UDP-N-acetylglucosamine pyrophosphorylase / glucosamine-1-phosphate N-acetyltransferase: glmU (OGR47_13310).
4. N-Acetyl-alpha-D-glucosamine 1-phosphate <=> UDP-N-acetyl-alpha-D-glucosamine. UTP + N-Acetyl-alpha-D-glucosamine 1-phosphate <=> Diphosphate + UDP-N-acetyl-alpha-D-glucosamine (R00416, EC 2.7.7.23). Catalysed by bifunctional UDP-N-acetylglucosamine pyrophosphorylase / glucosamine-1-phosphate N-acetyltransferase: glmU.
5. UDP-N-acetyl-alpha-D-glucosamine <=> UDP-N-acetyl-3-(1-carboxyvinyl)-D-glucosamine. Phosphoenolpyruvate + UDP-N-acetyl-alpha-D-glucosamine <=> UDP-N-acetyl-3-(1-carboxyvinyl)-D-glucosamine + Orthophosphate (R00660, EC 2.5.1.7). Catalysed by UDP-N-acetylglucosamine 1-carboxyvinyltransferase: murA (OGR47_02030).
6. UDP-N-acetyl-3-(1-carboxyvinyl)-D-glucosamine <=> UDP-N-acetylmuramate. UDP-N-acetylmuramate + NAD+ <=> UDP-N-acetyl-3-(1-carboxyvinyl)-D-glucosamine + NADH + H+ (R03191, EC 1.3.1.98). Catalysed by UDP-N-acetylmuramate dehydrogenase: murB (OGR47_13180). Alternatively: UDP-N-acetylmuramate + NADP+ <=> UDP-N-acetyl-3-(1-carboxyvinyl)-D-glucosamine + NADPH + H+ (R03192, EC 1.3.1.98). Catalysed by UDP-N-acetylmuramate dehydrogenase: murB.

## Tryptophan biosynthesis, chorismate => tryptophan (module M00023, complete in this genome)
1. Chorismate <=> Anthranilate. Chorismate + Ammonia <=> Anthranilate + Pyruvate + H2O (R00985, EC 4.1.3.27). Catalysed by anthranilate synthase component I: trpE (OGR47_08130); anthranilate synthase component II: OGR47_08070. Alternatively: Chorismate + L-Glutamine <=> Anthranilate + Pyruvate + L-Glutamate (R00986, EC 4.1.3.27). Catalysed by anthranilate synthase component I: trpE; anthranilate synthase component II: OGR47_08070.
2. Anthranilate <=> N-(5-Phospho-D-ribosyl)anthranilate. N-(5-Phospho-D-ribosyl)anthranilate + Diphosphate <=> Anthranilate + 5-Phospho-alpha-D-ribose 1-diphosphate (R01073, EC 2.4.2.18). Catalysed by anthranilate phosphoribosyltransferase: trpD (OGR47_08075).
3. N-(5-Phospho-D-ribosyl)anthranilate <=> 1-(2-Carboxyphenylamino)-1-deoxy-D-ribulose 5-phosphate (R03509, EC 5.3.1.24). Catalysed by phosphoribosylanthranilate isomerase: OGR47_00335.
4. 1-(2-Carboxyphenylamino)-1-deoxy-D-ribulose 5-phosphate <=> Indoleglycerol phosphate. 1-(2-Carboxyphenylamino)-1-deoxy-D-ribulose 5-phosphate <=> Indoleglycerol phosphate + CO2 + H2O (R03508, EC 4.1.1.48). Catalysed by indole-3-glycerol phosphate synthase: trpC (OGR47_08090).
5. Indoleglycerol phosphate <=> L-Tryptophan. L-Serine + Indoleglycerol phosphate <=> L-Tryptophan + D-Glyceraldehyde 3-phosphate + H2O (R02722, EC 4.2.1.20). Catalysed by tryptophan synthase alpha chain: trpA (OGR47_04660); tryptophan synthase beta chain: trpB (OGR47_00340).

## Ornithine biosynthesis, glutamate => ornithine (module M00028, complete in this genome)
1. L-Glutamate <=> N-Acetyl-L-glutamate. Acetyl-CoA + L-Glutamate <=> CoA + N-Acetyl-L-glutamate (R00259, EC 2.3.1.1). Catalysed by glutamate N-acetyltransferase / amino-acid N-acetyltransferase: argJ (OGR47_14585).
2. N-Acetyl-L-glutamate <=> N-Acetyl-L-glutamate 5-phosphate. ATP + N-Acetyl-L-glutamate <=> ADP + N-Acetyl-L-glutamate 5-phosphate (R02649, EC 2.7.2.8). Catalysed by acetylglutamate kinase: argB (OGR47_14250).
3. N-Acetyl-L-glutamate 5-phosphate <=> N-Acetyl-L-glutamate 5-semialdehyde. N-Acetyl-L-glutamate 5-semialdehyde + Orthophosphate + NADP+ <=> N-Acetyl-L-glutamate 5-phosphate + NADPH + H+ (R03443, EC 1.2.1.38). Catalysed by N-acetyl-gamma-glutamyl-phosphate reductase: argC (OGR47_07815).
4. N-Acetyl-L-glutamate 5-semialdehyde <=> N-Acetylornithine. N-Acetylornithine + 2-Oxoglutarate <=> N-Acetyl-L-glutamate 5-semialdehyde + L-Glutamate (R02283, EC 2.6.1.11). Catalysed by acetylornithine/N-succinyldiaminopimelate aminotransferase: OGR47_00745.
5. N-Acetylornithine <=> L-Ornithine. N-Acetylornithine + H2O <=> Acetate + L-Ornithine (R00669, EC 3.5.1.16). Catalysed by acetylornithine deacetylase: argE (OGR47_12985). Alternatively: N-Acetylornithine + L-Glutamate <=> L-Ornithine + N-Acetyl-L-glutamate (R02282, EC 2.3.1.35). Catalysed by glutamate N-acetyltransferase / amino-acid N-acetyltransferase: argJ.

## Glycolysis, core module involving three-carbon compounds (module M00002, complete in this genome)
1. Glycerone phosphate <=> D-Glyceraldehyde 3-phosphate. D-Glyceraldehyde 3-phosphate <=> Glycerone phosphate (R01015, EC 5.3.1.1). Catalysed by triosephosphate isomerase (TIM): tpiA (OGR47_08170).
2. D-Glyceraldehyde 3-phosphate <=> 3-Phospho-D-glyceroyl phosphate. D-Glyceraldehyde 3-phosphate + Orthophosphate + NAD+ <=> 3-Phospho-D-glyceroyl phosphate + NADH + H+ (R01061, EC 1.2.1.12). Catalysed by glyceraldehyde 3-phosphate dehydrogenase (phosphorylating): gap (OGR47_01275).
3. 3-Phospho-D-glyceroyl phosphate <=> 3-Phospho-D-glycerate. ATP + 3-Phospho-D-glycerate <=> ADP + 3-Phospho-D-glyceroyl phosphate (R01512, EC 2.7.2.3). Catalysed by phosphoglycerate kinase: OGR47_01270.
4. 3-Phospho-D-glycerate <=> 2-Phospho-D-glycerate. 2-Phospho-D-glycerate <=> 3-Phospho-D-glycerate (R01518, EC 5.4.2.11). Catalysed by 2,3-bisphosphoglycerate-dependent phosphoglycerate mutase: OGR47_09585; 2,3-bisphosphoglycerate-dependent phosphoglycerate mutase: OGR47_18265.
5. 2-Phospho-D-glycerate <=> Phosphoenolpyruvate. Reaction R00658 (eno), as in step 5 of module M00346.
6. Phosphoenolpyruvate <=> Pyruvate. ATP + Pyruvate <=> ADP + Phosphoenolpyruvate (R00200, EC 2.7.1.40). Catalysed by pyruvate kinase: pyk (OGR47_08430), OGR47_14140.

## Threonine biosynthesis, aspartate => homoserine => threonine (module M00018, complete in this genome)
1. L-Aspartate <=> 4-Phospho-L-aspartate. Reaction R00480 (OGR47_09145), as in step 1 of module M00016.
2. 4-Phospho-L-aspartate <=> L-Aspartate 4-semialdehyde. Reaction R02291 (OGR47_08895), as in step 2 of module M00016.
3. L-Aspartate 4-semialdehyde <=> L-Homoserine. L-Homoserine + NAD+ <=> L-Aspartate 4-semialdehyde + NADH + H+ (R01773, EC 1.1.1.3). Catalysed by homoserine dehydrogenase: OGR47_12340. Alternatively: L-Homoserine + NADP+ <=> L-Aspartate 4-semialdehyde + NADPH + H+ (R01775, EC 1.1.1.3). Catalysed by homoserine dehydrogenase: OGR47_12340.
4. L-Homoserine <=> O-Phospho-L-homoserine. ATP + L-Homoserine <=> ADP + O-Phospho-L-homoserine (R01771, EC 2.7.1.39). Catalysed by homoserine kinase type II: thrB (OGR47_05470).
5. O-Phospho-L-homoserine <=> L-Threonine. O-Phospho-L-homoserine + H2O <=> L-Threonine + Orthophosphate (R01466, EC 4.2.3.1). Catalysed by threonine synthase: thrC (OGR47_03315).

## Ornithine-ammonia cycle (module M00978, complete in this genome)
1. Ammonia <=> L-Glutamine. ATP + L-Glutamate + Ammonia <=> ADP + Orthophosphate + L-Glutamine (R00253, EC 6.3.1.2). Catalysed by glutamine synthetase: glnA (OGR47_14490).
2. L-Glutamine <=> Carbamoyl phosphate. 2 ATP + L-Glutamine + HCO3- + H2O <=> 2 ADP + Orthophosphate + L-Glutamate + Carbamoyl phosphate (R00575, EC 6.3.5.5). Catalysed by carbamoyl-phosphate synthase large subunit: carB (OGR47_12390); carbamoyl-phosphate synthase small subunit: carA (OGR47_04960).
3. Carbamoyl phosphate <=> L-Citrulline. Carbamoyl phosphate + L-Ornithine <=> Orthophosphate + L-Citrulline (R01398, EC 2.1.3.3). Catalysed by ornithine carbamoyltransferase: argF (OGR47_00740).
4. L-Citrulline <=> N-(L-Arginino)succinate. ATP + L-Citrulline + L-Aspartate <=> AMP + Diphosphate + N-(L-Arginino)succinate (R01954, EC 6.3.4.5). Catalysed by argininosuccinate synthase: OGR47_03070.
5. N-(L-Arginino)succinate <=> L-Arginine. N-(L-Arginino)succinate <=> Fumarate + L-Arginine (R01086, EC 4.3.2.1). Catalysed by argininosuccinate lyase: argH (OGR47_00175).
6. L-Arginine <=> CO2 + Ammonia. L-Arginine + 2 H2O <=> L-Ornithine + CO2 + 2 Ammonia (R13308, EC 3.5.3.27). Catalysed by arginine dihydrolase: OGR47_00960.

## Guanine ribonucleotide biosynthesis, IMP => GDP,GTP (module M00050, complete in this genome)
1. IMP <=> Xanthosine 5'-phosphate. IMP + NAD+ + H2O <=> Xanthosine 5'-phosphate + NADH + H+ (R01130, EC 1.1.1.205). Catalysed by IMP dehydrogenase: guaB (OGR47_08245).
2. Xanthosine 5'-phosphate <=> GMP. ATP + Xanthosine 5'-phosphate + Ammonia <=> AMP + Diphosphate + GMP (R01230, EC 6.3.5.2). Catalysed by GMP synthase (glutamine-hydrolysing): guaA (OGR47_12315). Alternatively: ATP + Xanthosine 5'-phosphate + L-Glutamine + H2O <=> AMP + Diphosphate + GMP + L-Glutamate (R01231, EC 6.3.5.2). Catalysed by GMP synthase (glutamine-hydrolysing): guaA.
3. GMP <=> GDP. ATP + GMP <=> ADP + GDP (R00332, EC 2.7.4.8). Catalysed by guanylate kinase: gmk (OGR47_18760).
4. GDP <=> GTP. ATP + GDP <=> ADP + GTP (R00330, EC 2.7.4.6). Catalysed by nucleoside-diphosphate kinase: ndk (OGR47_08185).

## Pyrimidine ribonucleotide biosynthesis, UMP => UDP/UTP,CDP/CTP (module M00052, complete in this genome)
1. UMP <=> UDP. ATP + UMP <=> ADP + UDP (R00158, EC 2.7.4.22). Catalysed by uridylate kinase: pyrH (OGR47_12755).
2. UDP <=> UTP. ATP + UDP <=> ADP + UTP (R00156, EC 2.7.4.6). Catalysed by nucleoside-diphosphate kinase: ndk.
3. UTP <=> CTP. ATP + UTP + Ammonia <=> ADP + Orthophosphate + CTP (R00571, EC 6.3.4.2). Catalysed by CTP synthase: OGR47_16185. Alternatively: ATP + UTP + L-Glutamine + H2O <=> ADP + Orthophosphate + CTP + L-Glutamate (R00573, EC 6.3.4.2). Catalysed by CTP synthase: OGR47_16185.
4. CTP <=> CDP. ATP + CDP <=> ADP + CTP (R00570, EC 2.7.4.6). Catalysed by nucleoside-diphosphate kinase: ndk.

## Citrate cycle, second carbon oxidation, 2-oxoglutarate => oxaloacetate (module M00011, complete in this genome)
1. 2-Oxoglutarate + Enzyme N6-(lipoyl)lysine => [Dihydrolipoyllysine-residue succinyltransferase] S-succinyldihydrolipoyllysine. 2-Oxoglutarate + Thiamin diphosphate <=> 3-Carboxy-1-hydroxypropyl-ThPP + CO2 (R00621, EC 1.2.4.2). Catalysed by 2-oxoglutarate dehydrogenase E1 component: OGR47_16230. Then: 3-Carboxy-1-hydroxypropyl-ThPP + Enzyme N6-(lipoyl)lysine <=> [Dihydrolipoyllysine-residue succinyltransferase] S-succinyldihydrolipoyllysine + Thiamin diphosphate (R03316, EC 1.2.4.2). Catalysed by 2-oxoglutarate dehydrogenase E1 component: OGR47_16230. Alternatively: 2-Oxoglutarate + Enzyme N6-(lipoyl)lysine <=> [Dihydrolipoyllysine-residue succinyltransferase] S-succinyldihydrolipoyllysine + CO2 (R01700, EC 1.2.4.2). Catalysed by 2-oxoglutarate dehydrogenase E1 component: OGR47_16230.
2. [Dihydrolipoyllysine-residue succinyltransferase] S-succinyldihydrolipoyllysine => Succinyl-CoA + Enzyme N6-(dihydrolipoyl)lysine. Succinyl-CoA + Enzyme N6-(dihydrolipoyl)lysine <=> CoA + [Dihydrolipoyllysine-residue succinyltransferase] S-succinyldihydrolipoyllysine (R02570, EC 2.3.1.61). Catalysed by 2-oxoglutarate dehydrogenase E2 component (dihydrolipoamide succinyltransferase): odhB (OGR47_16235).
3. Enzyme N6-(dihydrolipoyl)lysine <=> Enzyme N6-(lipoyl)lysine. Reaction R07618 (lpdA), as in step 4 of module M00036.
4. Succinyl-CoA <=> Succinate. ATP + Succinate + CoA <=> ADP + Orthophosphate + Succinyl-CoA (R00405, EC 6.2.1.5). Catalysed by succinyl-CoA synthetase alpha subunit: sucD (OGR47_16225); succinyl-CoA synthetase beta subunit: sucC (OGR47_14355).
5. Succinate <=> Fumarate. Quinone + Succinate <=> Hydroquinone + Fumarate (R02164, EC 1.3.5.1). Catalysed by succinate dehydrogenase flavoprotein subunit: sdhA (OGR47_08880); succinate dehydrogenase iron-sulfur subunit: OGR47_08885; succinate dehydrogenase membrane anchor subunit: sdhD (OGR47_08875), sdhD (OGR47_19005).
6. Fumarate <=> (S)-Malate. (S)-Malate <=> Fumarate + H2O (R01082, EC 4.2.1.2). Catalysed by fumarate hydratase, class II: fumC (OGR47_00035).
7. (S)-Malate <=> Oxaloacetate. Reaction R00342 (mdh), as in step 7 of module M00346.

## NAD biosynthesis, aspartate => quinolinate => NAD (module M00115, complete in this genome)
1. L-Aspartate <=> Iminoaspartate. L-Aspartate + Oxygen <=> Iminoaspartate + Hydrogen peroxide (R00481, EC 1.4.3.16). Catalysed by L-aspartate oxidase: OGR47_08645.
2. Iminoaspartate <=> Quinolinate. Quinolinate + 2 H2O + Orthophosphate <=> Iminoaspartate + Glycerone phosphate (R04292, EC 2.5.1.72). Catalysed by quinolinate synthase: nadA (OGR47_08655).
3. Quinolinate <=> Nicotinate D-ribonucleotide. Nicotinate D-ribonucleotide + Diphosphate + CO2 <=> Quinolinate + 5-Phospho-alpha-D-ribose 1-diphosphate (R03348, EC 2.4.2.19). Catalysed by nicotinate-nucleotide pyrophosphorylase (carboxylating): nadC (OGR47_08640).
4. Nicotinate D-ribonucleotide <=> Deamino-NAD+. ATP + Nicotinate D-ribonucleotide <=> Diphosphate + Deamino-NAD+ (R03005, EC 2.7.7.1, 2.7.7.18). Catalysed by nicotinate-nucleotide adenylyltransferase: OGR47_05895; bifunctional NMN adenylyltransferase/nudix hydrolase: OGR47_08115.
5. Deamino-NAD+ <=> NAD+. ATP + Deamino-NAD+ + L-Glutamine + H2O <=> AMP + Diphosphate + NAD+ + L-Glutamate (R00257, EC 6.3.5.1). Catalysed by NAD+ synthase (glutamine-hydrolysing): OGR47_06815.

## Coenzyme A biosynthesis, pantothenate => CoA (module M00120, complete in this genome)
1. Pantothenate <=> D-4'-Phosphopantothenate. ATP + Pantothenate <=> ADP + D-4'-Phosphopantothenate (R03018, EC 2.7.1.33). Catalysed by type I pantothenate kinase: coaA (OGR47_13780).
2. D-4'-Phosphopantothenate <=> (R)-4'-Phosphopantothenoyl-L-cysteine. CTP + D-4'-Phosphopantothenate + L-Cysteine <=> CMP + Diphosphate + (R)-4'-Phosphopantothenoyl-L-cysteine (R04231, EC 6.3.2.5). Catalysed by phosphopantothenoylcysteine decarboxylase / phosphopantothenate---cysteine ligase: coaBC (OGR47_13075).
3. (R)-4'-Phosphopantothenoyl-L-cysteine <=> Pantetheine 4'-phosphate. (R)-4'-Phosphopantothenoyl-L-cysteine <=> Pantetheine 4'-phosphate + CO2 (R03269, EC 4.1.1.36). Catalysed by phosphopantothenoylcysteine decarboxylase / phosphopantothenate---cysteine ligase: coaBC.
4. Pantetheine 4'-phosphate <=> Dephospho-CoA. ATP + Pantetheine 4'-phosphate <=> Diphosphate + Dephospho-CoA (R03035, EC 2.7.7.3). Catalysed by pantetheine-phosphate adenylyltransferase: coaD (OGR47_10190).
5. Dephospho-CoA <=> CoA. ATP + Dephospho-CoA <=> ADP + CoA (R00130, EC 2.7.1.24). Catalysed by dephospho-CoA kinase: coaE (OGR47_18675).

## Biotin biosynthesis, pimeloyl-ACP/CoA => biotin (module M00123, complete in this genome)
1. Pimeloyl-[acyl-carrier protein] <=> 8-Amino-7-oxononanoate. Pimeloyl-[acyl-carrier protein] + L-Alanine <=> 8-Amino-7-oxononanoate + Acyl-carrier protein + CO2 (R10124, EC 2.3.1.47). Catalysed by 8-amino-7-oxononanoate synthase: OGR47_17390.
2. New starting compound: Pimeloyl-CoA <=> 8-Amino-7-oxononanoate. Pimeloyl-CoA + L-Alanine <=> 8-Amino-7-oxononanoate + CoA + CO2 (R03210, EC 2.3.1.47). Catalysed by 8-amino-7-oxononanoate synthase: OGR47_17390.
3. 8-Amino-7-oxononanoate <=> 7,8-Diaminononanoate. S-Adenosyl-L-methionine + 8-Amino-7-oxononanoate <=> S-Adenosyl-4-methylthio-2-oxobutanoate + 7,8-Diaminononanoate (R03231, EC 2.6.1.62). Catalysed by adenosylmethionine---8-amino-7-oxononanoate aminotransferase: OGR47_17380.
4. 7,8-Diaminononanoate <=> Dethiobiotin. ATP + 7,8-Diaminononanoate + CO2 <=> ADP + Orthophosphate + Dethiobiotin (R03182, EC 6.3.3.3). Catalysed by dethiobiotin synthetase: bioD (OGR47_17385).
5. Dethiobiotin <=> Biotin. Dethiobiotin + Sulfur donor + 2 S-Adenosyl-L-methionine + 2 e- + 2 H+ <=> Biotin + 2 L-Methionine + 2 5'-Deoxyadenosine (R01078, EC 2.8.1.6). Catalysed by biotin synthase: bioB (OGR47_16715).

## Ketone body biosynthesis, acetyl-CoA => acetoacetate/3-hydroxybutyrate/acetone (module M00088, complete in this genome)
1. Acetyl-CoA <=> Acetoacetyl-CoA. 2 Acetyl-CoA <=> CoA + Acetoacetyl-CoA (R00238, EC 2.3.1.9). Catalysed by acetyl-CoA C-acetyltransferase: OGR47_02935, OGR47_03770, OGR47_15665.
2. Acetoacetyl-CoA + Acetyl-CoA <=> (S)-3-Hydroxy-3-methylglutaryl-CoA. (S)-3-Hydroxy-3-methylglutaryl-CoA + CoA <=> Acetyl-CoA + H2O + Acetoacetyl-CoA (R01978, EC 2.3.3.10). Catalysed by hydroxymethylglutaryl-CoA synthase: OGR47_04455.
3. (S)-3-Hydroxy-3-methylglutaryl-CoA <=> Acetoacetate + Acetyl-CoA. Reaction R01360 (OGR47_15650), as in step 8 of module M00036.
4. Acetoacetate <=> (R)-3-Hydroxybutanoate. (R)-3-Hydroxybutanoate + NAD+ <=> Acetoacetate + NADH + H+ (R01361, EC 1.1.1.30). Catalysed by 3-hydroxybutyrate dehydrogenase: OGR47_17880.
5. From the product of step 3: Acetoacetate <=> Acetone. Acetoacetate <=> Acetone + CO2 (R01366, EC 4.1.1.4). Catalysed by acetoacetate decarboxylase: OGR47_17875.

## Molybdenum cofactor biosynthesis, GTP => molybdenum cofactor (module M00880, complete in this genome)
1. GTP <=> (8S)-3',8-Cyclo-7,8-dihydroguanosine 5'-triphosphate. GTP + S-Adenosyl-L-methionine + Reduced acceptor <=> (8S)-3',8-Cyclo-7,8-dihydroguanosine 5'-triphosphate + 5'-Deoxyadenosine + L-Methionine + Acceptor (R09394, EC 4.1.99.22). Catalysed by GTP 3',8-cyclase: moaA (OGR47_18815).
2. (8S)-3',8-Cyclo-7,8-dihydroguanosine 5'-triphosphate <=> Precursor Z. (8S)-3',8-Cyclo-7,8-dihydroguanosine 5'-triphosphate + H2O <=> Precursor Z + Diphosphate (R11372, EC 4.6.1.17). Catalysed by cyclic pyranopterin monophosphate synthase: moaC (OGR47_08085).
3. Precursor Z <=> Molybdopterin. Precursor Z + 2 Thiocarboxy-[sulfur-carrier protein] <=> Molybdopterin + 2 Sulfur-carrier protein (R09395, EC 2.8.1.12). Catalysed by molybdopterin synthase catalytic subunit: OGR47_09280.
4. Molybdopterin <=> Adenylated molybdopterin. ATP + Molybdopterin <=> Diphosphate + Adenylated molybdopterin (R09726, EC 2.7.7.75). Catalysed by molybdopterin adenylyltransferase: mog (OGR47_09575).
5. Adenylated molybdopterin <=> Molybdoenzyme molybdenum cofactor. Adenylated molybdopterin + Molybdate <=> Molybdoenzyme molybdenum cofactor + AMP + H2O (R09735, EC 2.10.1.1). Catalysed by molybdopterin molybdotransferase: OGR47_08080.

## Adenine ribonucleotide biosynthesis, IMP => ADP,ATP (module M00049, complete in this genome)
1. IMP <=> N6-(1,2-Dicarboxyethyl)-AMP. GTP + IMP + L-Aspartate <=> GDP + Orthophosphate + N6-(1,2-Dicarboxyethyl)-AMP (R01135, EC 6.3.4.4). Catalysed by adenylosuccinate synthase: OGR47_05795.
2. N6-(1,2-Dicarboxyethyl)-AMP <=> AMP. N6-(1,2-Dicarboxyethyl)-AMP <=> Fumarate + AMP (R01083, EC 4.3.2.2). Catalysed by adenylosuccinate lyase: purB.
3. AMP <=> ADP. ATP + AMP <=> 2 ADP (R00127, EC 2.7.4.3). Catalysed by adenylate kinase: OGR47_16480.
4. ADP <=> ATP. ATP + NDP <=> ADP + Nucleoside triphosphate (R00331, EC 2.7.4.6). Catalysed by nucleoside-diphosphate kinase: ndk.

## C1-unit interconversion, prokaryotes (module M00140, complete in this genome)
1. Tetrahydrofolate <=> 5,10-Methylenetetrahydrofolate. Reaction R00945 (OGR47_12160, OGR47_16935), as in step 1 of module M00346.
2. 5,10-Methylenetetrahydrofolate <=> 5,10-Methenyltetrahydrofolate. 5,10-Methylenetetrahydrofolate + NADP+ <=> 5,10-Methenyltetrahydrofolate + NADPH (R01220, EC 1.5.1.5). Catalysed by methylenetetrahydrofolate/methylenetetrahydromethanopterin dehydrogenase (NADP+): OGR47_02495.
3. 5,10-Methenyltetrahydrofolate <=> 10-Formyltetrahydrofolate. 5,10-Methenyltetrahydrofolate + H2O <=> 10-Formyltetrahydrofolate + H+ (R01655, EC 3.5.4.9). Catalysed by methenyltetrahydrofolate cyclohydrolase: OGR47_02500.
4. 10-Formyltetrahydrofolate <=> Tetrahydrofolate. Tetrahydrofolate + Formate + ATP <=> ADP + Orthophosphate + 10-Formyltetrahydrofolate (R00943, EC 6.3.4.3). Catalysed by formate--tetrahydrofolate ligase: OGR47_02480.

## Assimilatory sulfate reduction, sulfate => H2S (module M00176, complete in this genome)
1. Sulfate <=> Adenylyl sulfate. ATP + Sulfate <=> Diphosphate + Adenylyl sulfate (R00529, EC 2.7.7.4). Catalysed by bifunctional enzyme CysN/CysC: cysN (OGR47_01920); sulfate adenylyltransferase subunit 2: cysD (OGR47_01915).
2. Adenylyl sulfate <=> 3'-Phosphoadenylyl sulfate. ATP + Adenylyl sulfate <=> ADP + 3'-Phosphoadenylyl sulfate (R00509, EC 2.7.1.25). Catalysed by bifunctional enzyme CysN/CysC: cysN.
3. 3'-Phosphoadenylyl sulfate <=> Sulfite. Thioredoxin + 3'-Phosphoadenylyl sulfate <=> Thioredoxin disulfide + Sulfite + Adenosine 3',5'-bisphosphate (R02021, EC 1.8.4.8). Catalysed by phosphoadenosine phosphosulfate reductase: OGR47_01910.
4. Sulfite <=> Hydrogen sulfide. Hydrogen sulfide + 3 NADP+ + 3 H2O <=> Sulfite + 3 NADPH + 3 H+ (R00858, EC 1.8.1.2). Catalysed by sulfite reductase (NADPH) flavoprotein alpha-component: OGR47_19560; sulfite reductase (NADPH) hemoprotein beta-component: OGR47_01900.

## Glycine cleavage system (module M00621, complete in this genome)
1. Glycine + Lipoylprotein <=> [Protein]-S8-aminomethyldihydrolipoyllysine + CO2 (R03425, EC 1.4.4.2). Catalysed by glycine cleavage system P protein (glycine dehydrogenase) subunit 1: gcvPA (OGR47_01015); glycine cleavage system P protein (glycine dehydrogenase) subunit 2: gcvPB (OGR47_01010).
2. [Protein]-S8-aminomethyldihydrolipoyllysine + Tetrahydrofolate <=> Dihydrolipoylprotein + 5,10-Methylenetetrahydrofolate + Ammonia (R04125, EC 2.1.2.10). Catalysed by glycine cleavage system T protein (aminomethyltransferase): gcvT (OGR47_01025).
3. Dihydrolipoylprotein <=> Lipoylprotein. Dihydrolipoylprotein + NAD+ <=> Lipoylprotein + NADH + H+ (R03815, EC 1.8.1.4). Catalysed by dihydrolipoyl dehydrogenase: lpdA.
4. From the substrate of step 2: Glycine + Tetrahydrofolate <=> Ammonia + 5,10-Methylenetetrahydrofolate. Glycine + Tetrahydrofolate + NAD+ <=> 5,10-Methylenetetrahydrofolate + Ammonia + CO2 + NADH + H+ (R01221, EC 1.4.1.27). Catalysed by glycine cleavage system P protein (glycine dehydrogenase) subunit 1: gcvPA; glycine cleavage system P protein (glycine dehydrogenase) subunit 2: gcvPB; dihydrolipoyl dehydrogenase: lpdA; glycine cleavage system T protein (aminomethyltransferase): gcvT; glycine cleavage system H protein: gcvH (OGR47_01020).

## Leucine biosynthesis, 2-oxoisovalerate => 2-oxoisocaproate (module M00432, complete in this genome)
1. 3-Methyl-2-oxobutanoic acid + Acetyl-CoA <=> alpha-Isopropylmalate. alpha-Isopropylmalate + CoA <=> Acetyl-CoA + 3-Methyl-2-oxobutanoic acid + H2O (R01213, EC 2.3.3.13). Catalysed by 2-isopropylmalate synthase: cimA (OGR47_07050), OGR47_16035.
2. alpha-Isopropylmalate => (2R,3S)-3-Isopropylmalate. alpha-Isopropylmalate <=> 2-Isopropylmaleate + H2O (R03968, EC 4.2.1.33). Catalysed by 3-isopropylmalate/(R)-2-methylmalate dehydratase large subunit: leuC (OGR47_10820); 3-isopropylmalate/(R)-2-methylmalate dehydratase small subunit: leuD (OGR47_00085). Then: (2R,3S)-3-Isopropylmalate <=> 2-Isopropylmaleate + H2O (R04001, EC 4.2.1.33). Catalysed by 3-isopropylmalate/(R)-2-methylmalate dehydratase large subunit: leuC; 3-isopropylmalate/(R)-2-methylmalate dehydratase small subunit: leuD.
3. (2R,3S)-3-Isopropylmalate <=> 4-Methyl-2-oxopentanoate. (2R,3S)-3-Isopropylmalate + NAD+ <=> (2S)-2-Isopropyl-3-oxosuccinate + NADH + H+ (R04426, EC 1.1.1.85). Catalysed by 3-isopropylmalate dehydrogenase: leuB (OGR47_16160). Then: 4-Methyl-2-oxopentanoate + CO2 <=> (2S)-2-Isopropyl-3-oxosuccinate (R01652). Non-enzymatic.

## Fatty acid biosynthesis, initiation (module M00082, complete in this genome)
1. Acetyl-CoA <=> Malonyl-CoA. ATP + Acetyl-CoA + HCO3- <=> ADP + Orthophosphate + Malonyl-CoA (R00742, EC 6.4.1.2). Catalysed by acetyl-CoA carboxylase, biotin carboxylase subunit: accC (OGR47_07570); acetyl-CoA carboxylase carboxyl transferase subunit alpha: OGR47_06240; acetyl-CoA carboxylase carboxyl transferase subunit beta: accD (OGR47_04655); acetyl-CoA carboxylase biotin carboxyl carrier protein: accB (OGR47_07575).
2. Malonyl-CoA <=> Malonyl-[acyl-carrier protein]. Malonyl-CoA + Acyl-carrier protein <=> CoA + Malonyl-[acyl-carrier protein] (R01626, EC 2.3.1.39). Catalysed by [acyl-carrier-protein] S-malonyltransferase: fabD (OGR47_18795).
3. From the substrate of step 1: Acetyl-CoA <=> Acetyl-[acyl-carrier protein]. Reaction R01624.
4. Acetyl-[acyl-carrier protein] + Malonyl-[acyl-carrier protein] <=> Acetoacetyl-[acp]. Reaction R04355 (fabB, fabF), as in step 1 of module M00083.
* Alternative to steps 3-4: Acetyl-CoA + Malonyl-[acyl-carrier protein] <=> Acetoacetyl-[acp]. Acetyl-CoA + Malonyl-[acyl-carrier protein] <=> Acetoacetyl-[acp] + CoA + CO2 (R10707, EC 2.3.1.180). Catalysed by 3-oxoacyl-[acyl-carrier-protein] synthase III: OGR47_04405, OGR47_05910, OGR47_07790.

## dTDP-L-Rha biosynthesis, Glc-1P => dTDP-L-Rha (module M00793, complete in this genome)
1. D-Glucose 1-phosphate <=> dTDP-glucose. dTTP + D-Glucose 1-phosphate <=> Diphosphate + dTDP-glucose (R02328, EC 2.7.7.24). Catalysed by glucose-1-phosphate thymidylyltransferase: rfbA (OGR47_01750).
2. dTDP-glucose <=> dTDP-4-oxo-6-deoxy-D-glucose. dTDP-glucose <=> dTDP-4-oxo-6-deoxy-D-glucose + H2O (R06513, EC 4.2.1.46). Catalysed by dTDP-glucose 4,6-dehydratase: rfbB (OGR47_01740).
3. dTDP-4-oxo-6-deoxy-D-glucose <=> dTDP-4-dehydro-beta-L-rhamnose (R06514, EC 5.1.3.13). Catalysed by dTDP-4-dehydrorhamnose 3,5-epimerase: rfbC (OGR47_01745), rfbC (OGR47_19395).
4. dTDP-4-dehydro-beta-L-rhamnose <=> dTDP-L-rhamnose. dTDP-L-rhamnose + NADP+ <=> dTDP-4-dehydro-beta-L-rhamnose + NADPH + H+ (R02777, EC 1.1.1.133). Catalysed by dTDP-4-dehydrorhamnose reductase: rfbD (OGR47_01410).

## Glycogen biosynthesis, glucose-1P => glycogen/starch (module M00854, complete in this genome)
1. D-Glucose 1-phosphate <=> UDP-glucose. UTP + D-Glucose 1-phosphate <=> Diphosphate + UDP-glucose (R00289, EC 2.7.7.9). Catalysed by UTP--glucose-1-phosphate uridylyltransferase: galU (OGR47_16055).
2. UDP-glucose <=> Amylose. Reaction R00292.
3. From the substrate of step 1: D-Glucose 1-phosphate <=> ADP-glucose. ATP + D-Glucose 1-phosphate <=> Diphosphate + ADP-glucose (R00948, EC 2.7.7.27). Catalysed by glucose-1-phosphate adenylyltransferase: glgC (OGR47_00420).
4. ADP-glucose <=> Amylose. ADP-glucose + Amylose <=> ADP + Amylose (R02421, EC 2.4.1.21). Catalysed by starch synthase: glgA (OGR47_00425).
5. Amylose <=> Starch (R02110, EC 2.4.1.18). Catalysed by 1,4-alpha-glucan branching enzyme: glgB (OGR47_00415).

## Lipoic acid biosynthesis, plants and bacteria, octanoyl-ACP => dihydrolipoyl-E2/H (module M00881, complete in this genome)
1. Octanoyl-[acp] <=> [Lipoyl-carrier protein E2]-N6-octanoyl-L-lysine. Octanoyl-[acp] + Lipoyl-carrier protein E2 <=> [Lipoyl-carrier protein E2]-N6-octanoyl-L-lysine + Acyl-carrier protein (R12427, EC 2.3.1.181). Catalysed by lipoyl(octanoyl) transferase: lipB (OGR47_11410).
2. [Lipoyl-carrier protein E2]-N6-octanoyl-L-lysine <=> Enzyme N6-(dihydrolipoyl)lysine. [Lipoyl-carrier protein E2]-N6-octanoyl-L-lysine + [Fe-S] cluster scaffold protein carrying a [4Fe-4S]2+ cluster + 2 S-Adenosyl-L-methionine + 2 Reduced [2Fe-2S] ferredoxin + 8 H+ <=> Enzyme N6-(dihydrolipoyl)lysine + [Fe-S] cluster scaffold protein + 2 Hydrogen sulfide + 4 Fe2+ + 2 L-Methionine + 2 5'-Deoxyadenosine + 2 Oxidized [2Fe-2S] ferredoxin (R12423, EC 2.8.1.8). Catalysed by lipoyl synthase: lipA (OGR47_09810).
3. From the substrate of step 1: Octanoyl-[acp] <=> [Glycine cleavage system H]-N6-octanoyl-L-lysine. Octanoyl-[acp] + Glycine cleavage system H <=> [Glycine cleavage system H]-N6-octanoyl-L-lysine + Acyl-carrier protein (R12428, EC 2.3.1.181). Catalysed by lipoyl(octanoyl) transferase: lipB.
4. [Glycine cleavage system H]-N6-octanoyl-L-lysine <=> Dihydrolipoylprotein. [Glycine cleavage system H]-N6-octanoyl-L-lysine + [Fe-S] cluster scaffold protein carrying a [4Fe-4S]2+ cluster + 2 S-Adenosyl-L-methionine + 2 Reduced [2Fe-2S] ferredoxin + 8 H+ <=> Dihydrolipoylprotein + [Fe-S] cluster scaffold protein + 2 Hydrogen sulfide + 4 Fe2+ + 2 L-Methionine + 2 5'-Deoxyadenosine + 2 Oxidized [2Fe-2S] ferredoxin (R12424, EC 2.8.1.8). Catalysed by lipoyl synthase: lipA.

## Serine biosynthesis, glycerate-3P => serine (module M00020, complete in this genome)
1. 3-Phospho-D-glycerate <=> 3-Phosphonooxypyruvate. 3-Phospho-D-glycerate + NAD+ <=> 3-Phosphonooxypyruvate + NADH + H+ (R01513, EC 1.1.1.95). Catalysed by D-3-phosphoglycerate dehydrogenase / 2-oxoglutarate reductase: serA (OGR47_00100).
2. 3-Phosphonooxypyruvate <=> O-Phospho-L-serine. O-Phospho-L-serine + 2-Oxoglutarate <=> 3-Phosphonooxypyruvate + L-Glutamate (R04173, EC 2.6.1.52). Catalysed by phosphoserine aminotransferase: OGR47_00115.
3. O-Phospho-L-serine <=> L-Serine. O-Phospho-L-serine + H2O <=> L-Serine + Orthophosphate (R00582, EC 3.1.3.3). Catalysed by phosphoserine phosphatase: serB (OGR47_10555).

## Proline biosynthesis, glutamate => proline (module M00015, complete in this genome)
1. L-Glutamate <=> L-Glutamyl 5-phosphate. ATP + L-Glutamate <=> ADP + L-Glutamyl 5-phosphate (R00239, EC 2.7.2.11). Catalysed by glutamate 5-kinase: proB (OGR47_10385).
2. L-Glutamyl 5-phosphate <=> L-Glutamate 5-semialdehyde. L-Glutamate 5-semialdehyde + Orthophosphate + NADP+ <=> L-Glutamyl 5-phosphate + NADPH + H+ (R03313, EC 1.2.1.41). Catalysed by glutamate-5-semialdehyde dehydrogenase: OGR47_05885.
3. L-Glutamate 5-semialdehyde <=> (S)-1-Pyrroline-5-carboxylate. L-Glutamate 5-semialdehyde <=> (S)-1-Pyrroline-5-carboxylate + H2O (R03314). Non-enzymatic.
4. (S)-1-Pyrroline-5-carboxylate <=> L-Proline. L-Proline + NADP+ <=> (S)-1-Pyrroline-5-carboxylate + NADPH + H+ (R01251, EC 1.5.1.2). Catalysed by pyrroline-5-carboxylate reductase: proC (OGR47_09945).

## Propanoyl-CoA metabolism, propanoyl-CoA => succinyl-CoA (module M00741, complete in this genome)
1. Propanoyl-CoA <=> (S)-Methylmalonyl-CoA. ATP + Propanoyl-CoA + HCO3- <=> ADP + Orthophosphate + (S)-Methylmalonyl-CoA (R01859, EC 6.4.1.3). Catalysed by propionyl-CoA carboxylase alpha subunit: OGR47_10610; propionyl-CoA carboxylase beta subunit: OGR47_17070.
2. (S)-Methylmalonyl-CoA <=> (R)-Methylmalonyl-CoA. (R)-Methylmalonyl-CoA <=> (S)-Methylmalonyl-CoA (R02765, EC 5.1.99.1). Catalysed by methylmalonyl-CoA/ethylmalonyl-CoA epimerase: mce (OGR47_15110).
3. (R)-Methylmalonyl-CoA <=> Succinyl-CoA (R00833, EC 5.4.99.2). Catalysed by methylmalonyl-CoA mutase: scpA (OGR47_16010), OGR47_16770.

## Assimilatory nitrate reduction, nitrate => ammonia (module M00531, complete in this genome)
1. Nitrate <=> Nitrite. Reaction R00791 or R00794 or R00796 or R00798.
2. Nitrite <=> Ammonia. Ammonia + 2 H2O + 6 Oxidized ferredoxin <=> Nitrite + 6 Reduced ferredoxin + 6 H+ (R00790, EC 1.7.7.1). Catalysed by ferredoxin-nitrite reductase: OGR47_19565. Alternatively: Ammonia + 3 NAD+ + 2 H2O <=> Nitrite + 3 NADH + 3 H+ (R00787, EC 1.7.1.4). Catalysed by nitrite reductase [NAD(P)H] large subunit: OGR47_19570. Alternatively: Ammonia + 3 NADP+ + 2 H2O <=> Nitrite + 3 NADPH + 3 H+ (R00789, EC 1.7.1.4). Catalysed by nitrite reductase [NAD(P)H] large subunit: OGR47_19570.

## Phosphatidylcholine (PC) biosynthesis, PE => PC (module M00091, complete in this genome)
1. Phosphatidylethanolamine <=> Phosphatidyl-N-methylethanolamine. S-Adenosyl-L-methionine + Phosphatidylethanolamine <=> S-Adenosyl-L-homocysteine + Phosphatidyl-N-methylethanolamine (R02056, EC 2.1.1.17). Catalysed by phosphatidylethanolamine/phosphatidyl-N-methylethanolamine N-methyltransferase: OGR47_04005, OGR47_12665.
2. Phosphatidyl-N-methylethanolamine <=> Phosphatidyl-N-dimethylethanolamine. S-Adenosyl-L-methionine + Phosphatidyl-N-methylethanolamine <=> S-Adenosyl-L-homocysteine + Phosphatidyl-N-dimethylethanolamine (R03424, EC 2.1.1.71). Catalysed by phosphatidylethanolamine/phosphatidyl-N-methylethanolamine N-methyltransferase: OGR47_04005, OGR47_12665.
3. Phosphatidyl-N-dimethylethanolamine <=> Phosphatidylcholine. S-Adenosyl-L-methionine + Phosphatidyl-N-dimethylethanolamine <=> S-Adenosyl-L-homocysteine + Phosphatidylcholine (R01320, EC 2.1.1.71). Catalysed by phosphatidylethanolamine/phosphatidyl-N-methylethanolamine N-methyltransferase: OGR47_04005, OGR47_12665.

## Phosphatidylethanolamine (PE) biosynthesis, PA => PS => PE (module M00093, complete in this genome)
1. Phosphatidate <=> CDP-diacylglycerol. CTP + Phosphatidate <=> Diphosphate + CDP-diacylglycerol (R01799, EC 2.7.7.41). Catalysed by phosphatidate cytidylyltransferase: OGR47_12740.
2. CDP-diacylglycerol <=> Phosphatidylserine. CDP-diacylglycerol + L-Serine <=> CMP + Phosphatidylserine (R01800, EC 2.7.8.8). Catalysed by CDP-diacylglycerol---serine O-phosphatidyltransferase: pssA (OGR47_08100).
3. Phosphatidylserine <=> Phosphatidylethanolamine. Phosphatidylserine <=> Phosphatidylethanolamine + CO2 (R02055, EC 4.1.1.65). Catalysed by phosphatidylserine decarboxylase: OGR47_08095.

## GDP-Man biosynthesis, Fru-6P => GDP-Man (module M01000, complete in this genome)
1. D-Fructose 6-phosphate <=> D-Mannose 6-phosphate. D-Mannose 6-phosphate <=> D-Fructose 6-phosphate (R00772, EC 5.3.1.8). Catalysed by mannose-1-phosphate guanylyltransferase / mannose-6-phosphate isomerase: OGR47_00330.
2. D-Mannose 6-phosphate <=> D-Mannose 1-phosphate (R01818, EC 5.4.2.8). Catalysed by phosphomannomutase / phosphoglucomutase: OGR47_06545.
3. D-Mannose 1-phosphate <=> GDP-mannose. GTP + D-Mannose 1-phosphate <=> Diphosphate + GDP-mannose (R00885, EC 2.7.7.13). Catalysed by mannose-1-phosphate guanylyltransferase / mannose-6-phosphate isomerase: OGR47_00330.
